Murein Recycling in Rickettsia raoultii IM16
Subsystem of EMBL GEMs Rickettsia raoultii IM16, a genome-scale metabolic model of Rickettsia raoultii IM16. It holds 25 reactions and 8 genes.
The model file names no subsystems; reactions are grouped by the subsystem or pathway that their identifiers have in BiGG, VMH, KEGG or MetaCyc, so a group may be only a fragment of its pathway.

1. GlcNAc-anhMurNAc transport in via proton symport (periplasm)
   N-Acetyl-D-glucosamine(anhydrous)N-Acetylmuramic acid [periplasm] + H+ [periplasm] => N-Acetyl-D-glucosamine(anhydrous)N-Acetylmuramic acid [cytosol] + H+ [cytosol]
   Genes: WP_064463547.1

2. N-Acetyl-D-glucosamine(anhydrous)N-Acetylmuramyl beta -1,4-N-acetylglucosaminidase
   N-Acetyl-D-glucosamine(anhydrous)N-Acetylmuramic acid + H2O => N-Acetyl-D-glucosamine + 1,6-anhydrous-N-Acetylmuramate  (cytosol)
   Genes: WP_064464260.1

3. N-acetylglucosamine kinase, EC 2.7.1.59
   N-Acetyl-D-glucosamine + ATP => N-Acetyl-D-glucosamine 6-phosphate + ADP + H+  (cytosol)

4. 1,6-anhydrous-N-Acetylmuramate kinase
   1,6-anhydrous-N-Acetylmuramate + ATP + H2O => N-acetylmuramate 6-phosphate + ADP + H+  (cytosol)

5. D alanine D alanine dipeptidase, EC 3.4.13.22
   D-Alanyl-D-alanine + H2O => 2 D-Alanine  (periplasm)

6. Murein D,D-endopeptidase (murein4px4px4p) (periplasm)
   H2O + Three disacharide linked murein units (tetrapeptide crosslinked tetrapeptide (A2pm->D-ala) & tetrapeptide corsslinked tetrapeptide (A2pm->D-ala)) (middle of chain) => Three disacharide linked murein units (tetrapeptide crosslinked tetrapeptide (A2pm->D-ala), one uncrosslinked tetrapaptide) (middle of chain)  (periplasm)

7. Murein lytic transglycosylase (murein4px4p4p) (periplasm)
   Three disacharide linked murein units (tetrapeptide crosslinked tetrapeptide (A2pm->D-ala), one uncrosslinked tetrapaptide) (middle of chain) => N-Acetyl-D-glucosamine(anhydrous)N-Acetylmuramyl-tetrapeptide + Two disacharide linked murein units, tetrapeptide corsslinked tetrapeptide (A2pm->D-ala) (middle of chain)  (periplasm)
   Genes: WP_064463580.1

8. GlcNAc-anhMurNAc tetrapeptide transport in via proton symport (periplasm)
   N-Acetyl-D-glucosamine(anhydrous)N-Acetylmuramyl-tetrapeptide [periplasm] + H+ [periplasm] => N-Acetyl-D-glucosamine(anhydrous)N-Acetylmuramyl-tetrapeptide [cytosol] + H+ [cytosol]
   Genes: WP_064463547.1

9. N-Acetyl-D-glucosamine(anhydrous)N-Acetylmuramyl-tetrapeptide amidase
   N-Acetyl-D-glucosamine(anhydrous)N-Acetylmuramyl-tetrapeptide + H2O => L-alanine-D-glutamate-meso-2,6-diaminoheptanedioate-D-alanine + N-Acetyl-D-glucosamine(anhydrous)N-Acetylmuramic acid  (cytosol)
   Genes: WP_064464594.1

10. Tetrapeptide L,D-carboxypeptidase
   L-alanine-D-glutamate-meso-2,6-diaminoheptanedioate-D-alanine + H2O => L-alanine-D-glutamate-meso-2,6-diaminoheptanedioate + D-Alanine  (cytosol)
   Genes: WP_077181560.1

11. UDP-N-acetylmuramate:L-alanyl-gamma-D-glutamyl-meso-diaminopimelate ligase
   L-alanine-D-glutamate-meso-2,6-diaminoheptanedioate + ATP + UDP-N-acetylmuramate => ADP + H+ + Phosphate + UDP-N-acetylmuramoyl-L-alanyl-D-gamma-glutamyl-meso-2,6-diaminopimelate  (cytosol)

12. N-Acetyl-D-glucosamine(anhydrous)N-Acetylmuramyl-tetrapeptide L,D-carboxypeptidase
   N-Acetyl-D-glucosamine(anhydrous)N-Acetylmuramyl-tetrapeptide + H2O => D-Alanine + N-Acetyl-D-glucosamine(anhydrous)N-Acetylmuramyl-tripeptide  (cytosol)
   Genes: WP_077181560.1

13. N-Acetyl-D-glucosamine(anhydrous)N-Acetylmuramyl-tripeptide amidase
   N-Acetyl-D-glucosamine(anhydrous)N-Acetylmuramyl-tripeptide + H2O => L-alanine-D-glutamate-meso-2,6-diaminoheptanedioate + N-Acetyl-D-glucosamine(anhydrous)N-Acetylmuramic acid  (cytosol)
   Genes: WP_064464594.1

14. N-Acetyl-D-glucosamine(anhydrous)N-Acetylmuramyl-tripeptide beta -1,4-N-acetylglucosaminidase
   N-Acetyl-D-glucosamine(anhydrous)N-Acetylmuramyl-tripeptide + H2O => N-Acetyl-D-glucosamine + 1,6-anhydrous-N-Acetylmuramyl-tripeptide  (cytosol)
   Genes: WP_064464260.1

15. Anhydrous-N-Acetylmuramyl-tripeptide amidase
   1,6-anhydrous-N-Acetylmuramyl-tripeptide + H2O => L-alanine-D-glutamate-meso-2,6-diaminoheptanedioate + 1,6-anhydrous-N-Acetylmuramate  (cytosol)
   Genes: WP_064464594.1

16. N-Acetyl-D-glucosamine(anhydrous)N-Acetylmuramyl-tetrapeptide beta -1,4-N-acetylglucosaminidase
   N-Acetyl-D-glucosamine(anhydrous)N-Acetylmuramyl-tetrapeptide + H2O => N-Acetyl-D-glucosamine + 1,6-anhydrous-N-Acetylmuramyl-tetrapeptide  (cytosol)
   Genes: WP_064464260.1

17. Anhydrous-N-Acetylmuramyl-tetrapeptide amidase
   1,6-anhydrous-N-Acetylmuramyl-tetrapeptide + H2O => L-alanine-D-glutamate-meso-2,6-diaminoheptanedioate-D-alanine + 1,6-anhydrous-N-Acetylmuramate  (cytosol)
   Genes: WP_064464594.1

18. Anhydrous-N-Acetylmuramyl-tetrapeptide L,D-carboxypeptidase
   1,6-anhydrous-N-Acetylmuramyl-tetrapeptide + H2O => D-Alanine + 1,6-anhydrous-N-Acetylmuramyl-tripeptide  (cytosol)
   Genes: WP_077181560.1

19. Murein D,D-endopeptidase (murein4px4p) (periplasm)
   H2O + Two disacharide linked murein units, tetrapeptide corsslinked tetrapeptide (A2pm->D-ala) (middle of chain) => Two linked disacharide tetrapeptide murein units (uncrosslinked, middle of chain)  (periplasm)

20. Murein lytic transglycosylase (murein4p4p) (periplasm)
   Two linked disacharide tetrapeptide murein units (uncrosslinked, middle of chain) => 2 N-Acetyl-D-glucosamine(anhydrous)N-Acetylmuramyl-tetrapeptide  (periplasm)
   Genes: WP_064463580.1

21. Murein L,D-endopeptidase (murein3px3p) (periplasm)
   H2O + Two disacharide linked murein units, tripeptide crosslinked tripeptide (A2pm->A2pm) (middle of chain) => Two linked disacharide tripeptide murein units (uncrosslinked, middle of chain)  (periplasm)
   Genes: WP_064463231.1 or WP_064463775.1 or WP_077181561.1

22. Murein lytic transglycosylase (murein3p3p) (periplasm)
   Two linked disacharide tripeptide murein units (uncrosslinked, middle of chain) => 2 N-Acetyl-D-glucosamine(anhydrous)N-Acetylmuramyl-tripeptide  (periplasm)
   Genes: WP_064463580.1

23. GlcNAc-anhMurNAc tripeptide transport in via proton symport (periplasm)
   N-Acetyl-D-glucosamine(anhydrous)N-Acetylmuramyl-tripeptide [periplasm] + H+ [periplasm] => N-Acetyl-D-glucosamine(anhydrous)N-Acetylmuramyl-tripeptide [cytosol] + H+ [cytosol]
   Genes: WP_064463547.1

24. Murein L,D-endopeptidase (murein5px3p) (periplasm)
   H2O + Two disacharide linked murein units, pentapeptide corsslinked tripeptide (A2pm->A2pm) (middle of chain) => Two linked disacharide pentapeptide and tripeptide murein units (uncrosslinked, middle of chain)  (periplasm)
   Genes: WP_064463231.1 or WP_064463775.1 or WP_077181561.1

25. Murein lytic transglycosylase (murein4p3p) (periplasm)
   Two linked disacharide tetrapeptide and tripeptide murein units (uncrosslinked, middle of chain) => N-Acetyl-D-glucosamine(anhydrous)N-Acetylmuramyl-tripeptide + N-Acetyl-D-glucosamine(anhydrous)N-Acetylmuramyl-tetrapeptide  (periplasm)
   Genes: WP_064463580.1

Genes: WP_077181560.1, WP_064464594.1, WP_064464260.1, WP_064463547.1, WP_064463231.1, WP_064463775.1, WP_077181561.1, WP_064463580.1